# Biosynthesis of secondary metabolites - Roseitalea porphyridii (part 1 of 3)
KEGG pathway rpod01110
Organism: Roseitalea porphyridii (Prokaryotes > Bacteria > Alphaproteobacteria > Roseitalea)
Projected from a reference pathway through KEGG orthologs, so not all of it need apply to this organism.
Class: Pathway map

## Valine/isoleucine biosynthesis, pyruvate => valine / 2-oxobutanoate => isoleucine (module M00019, complete in this genome)
1) Pyruvate <=> (S)-2-Acetolactate. (S)-2-Acetolactate + CO2 <=> 2 Pyruvate (R00226, EC 2.2.1.6). Catalysed by acetolactate synthase I/II/III large subunit: E0E05_12980, E0E05_15180, E0E05_15830; acetolactate synthase I/III small subunit: ilvN (E0E05_12965).
2) (S)-2-Acetolactate <=> 3-Hydroxy-3-methyl-2-oxobutanoic acid (R05071, EC 1.1.1.86). Catalysed by ketol-acid reductoisomerase: ilvC (E0E05_12920).
3) 3-Hydroxy-3-methyl-2-oxobutanoic acid <=> (R)-2,3-Dihydroxy-3-methylbutanoate. (R)-2,3-Dihydroxy-3-methylbutanoate + NADP+ <=> 3-Hydroxy-3-methyl-2-oxobutanoic acid + NADPH + H+ (R04440, EC 1.1.1.86). Catalysed by ketol-acid reductoisomerase: ilvC.
* Alternative to steps 2-3: (S)-2-Acetolactate => (R)-2,3-Dihydroxy-3-methylbutanoate. (R)-2,3-Dihydroxy-3-methylbutanoate + NADP+ <=> (S)-2-Acetolactate + NADPH + H+ (R04439, EC 1.1.1.86). Catalysed by ketol-acid reductoisomerase: ilvC.
4) (R)-2,3-Dihydroxy-3-methylbutanoate <=> 3-Methyl-2-oxobutanoic acid. (R)-2,3-Dihydroxy-3-methylbutanoate <=> 3-Methyl-2-oxobutanoic acid + H2O (R04441, EC 4.2.1.9). Catalysed by dihydroxy-acid dehydratase: ilvD (E0E05_10615).
5) 3-Methyl-2-oxobutanoic acid <=> L-Valine. L-Valine + 2-Oxoglutarate <=> 3-Methyl-2-oxobutanoic acid + L-Glutamate (R01214, EC 2.6.1.42). Catalysed by branched-chain amino acid aminotransferase: E0E05_05255, E0E05_13655.
6) New starting compound: 2-Oxobutanoate <=> (S)-2-Aceto-2-hydroxybutanoate. Pyruvate + 2-Oxobutanoate <=> (S)-2-Aceto-2-hydroxybutanoate + CO2 (R08648, EC 2.2.1.6). Catalysed by acetolactate synthase I/II/III large subunit: E0E05_12980, E0E05_15180, E0E05_15830; acetolactate synthase I/III small subunit: ilvN.
7) (S)-2-Aceto-2-hydroxybutanoate <=> (R)-3-Hydroxy-3-methyl-2-oxopentanoate (R05069, EC 1.1.1.86). Catalysed by ketol-acid reductoisomerase: ilvC.
8) (R)-3-Hydroxy-3-methyl-2-oxopentanoate <=> (R)-2,3-Dihydroxy-3-methylpentanoate. (R)-2,3-Dihydroxy-3-methylpentanoate + NADP+ <=> (R)-3-Hydroxy-3-methyl-2-oxopentanoate + NADPH + H+ (R05068, EC 1.1.1.86). Catalysed by ketol-acid reductoisomerase: ilvC.
9) (R)-2,3-Dihydroxy-3-methylpentanoate <=> (S)-3-Methyl-2-oxopentanoic acid. (R)-2,3-Dihydroxy-3-methylpentanoate <=> (S)-3-Methyl-2-oxopentanoic acid + H2O (R05070, EC 4.2.1.9). Catalysed by dihydroxy-acid dehydratase: ilvD.
10) (S)-3-Methyl-2-oxopentanoic acid <=> L-Isoleucine. L-Isoleucine + 2-Oxoglutarate <=> (S)-3-Methyl-2-oxopentanoic acid + L-Glutamate (R02199, EC 2.6.1.42). Catalysed by branched-chain amino acid aminotransferase: E0E05_05255, E0E05_13655.

## Histidine biosynthesis, PRPP => histidine (module M00026, complete in this genome)
1) 5-Phospho-alpha-D-ribose 1-diphosphate <=> 1-(5-Phospho-D-ribosyl)-ATP. 1-(5-Phospho-D-ribosyl)-ATP + Diphosphate <=> ATP + 5-Phospho-alpha-D-ribose 1-diphosphate (R01071, EC 2.4.2.17). Catalysed by ATP phosphoribosyltransferase: E0E05_02260; ATP phosphoribosyltransferase regulatory subunit: E0E05_02265.
2) 1-(5-Phospho-D-ribosyl)-ATP <=> Phosphoribosyl-AMP. 1-(5-Phospho-D-ribosyl)-ATP + H2O <=> Phosphoribosyl-AMP + Diphosphate (R04035, EC 3.6.1.31). Catalysed by phosphoribosyl-ATP pyrophosphohydrolase: E0E05_00940.
3) Phosphoribosyl-AMP <=> 5-(5-Phospho-D-ribosylaminoformimino)-1-(5-phosphoribosyl)-imidazole-4-carboxamide. Phosphoribosyl-AMP + H2O <=> 5-(5-Phospho-D-ribosylaminoformimino)-1-(5-phosphoribosyl)-imidazole-4-carboxamide (R04037, EC 3.5.4.19). Catalysed by phosphoribosyl-AMP cyclohydrolase: hisI (E0E05_10120).
4) 5-(5-Phospho-D-ribosylaminoformimino)-1-(5-phosphoribosyl)-imidazole-4-carboxamide <=> N-(5'-Phospho-D-1'-ribulosylformimino)-5-amino-1-(5''-phospho-D-ribosyl)-4-imidazolecarboxamide (R04640, EC 5.3.1.16). Catalysed by phosphoribosylformimino-5-aminoimidazole carboxamide ribotide isomerase: hisA (E0E05_00925).
5) N-(5'-Phospho-D-1'-ribulosylformimino)-5-amino-1-(5''-phospho-D-ribosyl)-4-imidazolecarboxamide <=> D-erythro-1-(Imidazol-4-yl)glycerol 3-phosphate. N-(5'-Phospho-D-1'-ribulosylformimino)-5-amino-1-(5''-phospho-D-ribosyl)-4-imidazolecarboxamide + L-Glutamine <=> D-erythro-1-(Imidazol-4-yl)glycerol 3-phosphate + 1-(5'-Phosphoribosyl)-5-amino-4-imidazolecarboxamide + L-Glutamate (R04558, EC 4.3.2.10). Catalysed by imidazole glycerol-phosphate synthase subunit HisF: hisF (E0E05_00935), E0E05_09465; imidazole glycerol-phosphate synthase subunit HisH: hisH (E0E05_00920), hisH (E0E05_09460).
6) D-erythro-1-(Imidazol-4-yl)glycerol 3-phosphate <=> 3-(Imidazol-4-yl)-2-oxopropyl phosphate. D-erythro-1-(Imidazol-4-yl)glycerol 3-phosphate <=> 3-(Imidazol-4-yl)-2-oxopropyl phosphate + H2O (R03457, EC 4.2.1.19). Catalysed by imidazoleglycerol-phosphate dehydratase: hisB (E0E05_00910).
7) 3-(Imidazol-4-yl)-2-oxopropyl phosphate <=> L-Histidinol phosphate. L-Histidinol phosphate + 2-Oxoglutarate <=> 3-(Imidazol-4-yl)-2-oxopropyl phosphate + L-Glutamate (R03243, EC 2.6.1.9). Catalysed by histidinol-phosphate aminotransferase: E0E05_00585, E0E05_05700.
8) L-Histidinol phosphate <=> L-Histidinol. L-Histidinol phosphate + H2O <=> L-Histidinol + Orthophosphate (R03013, EC 3.1.3.15). Catalysed by histidinol-phosphatase: hisN (E0E05_14800).
9) L-Histidinol <=> L-Histidinal. L-Histidinol + NAD+ <=> L-Histidinal + NADH + H+ (R03012, EC 1.1.1.23). Catalysed by histidinol dehydrogenase: hisD (E0E05_13405).
10) L-Histidinal <=> L-Histidine. L-Histidinal + H2O + NAD+ <=> L-Histidine + NADH + H+ (R01163, EC 1.1.1.23). Catalysed by histidinol dehydrogenase: hisD.

## Shikimate pathway, phosphoenolpyruvate + erythrose-4P => chorismate (module M00022, complete in this genome)
1) Phosphoenolpyruvate + D-Erythrose 4-phosphate <=> 2-Dehydro-3-deoxy-D-arabino-heptonate 7-phosphate. Phosphoenolpyruvate + D-Erythrose 4-phosphate + H2O <=> 2-Dehydro-3-deoxy-D-arabino-heptonate 7-phosphate + Orthophosphate (R01826, EC 2.5.1.54). Catalysed by 3-deoxy-7-phosphoheptulonate synthase: E0E05_10765.
2) 2-Dehydro-3-deoxy-D-arabino-heptonate 7-phosphate <=> 3-Dehydroquinate. 2-Dehydro-3-deoxy-D-arabino-heptonate 7-phosphate <=> 3-Dehydroquinate + Orthophosphate (R03083, EC 4.2.3.4). Catalysed by 3-dehydroquinate synthase: E0E05_00505.
3) 3-Dehydroquinate <=> 3-Dehydroshikimate. 3-Dehydroquinate <=> 3-Dehydroshikimate + H2O (R03084, EC 4.2.1.10). Catalysed by 3-dehydroquinate dehydratase II: aroQ (E0E05_07565).
4) 3-Dehydroshikimate <=> Shikimate. Shikimate + NADP+ <=> 3-Dehydroshikimate + NADPH + H+ (R02413, EC 1.1.1.25). Catalysed by shikimate dehydrogenase: E0E05_00845.
5) Shikimate <=> Shikimate 3-phosphate. ATP + Shikimate <=> ADP + Shikimate 3-phosphate (R02412, EC 2.7.1.71). Catalysed by shikimate kinase: E0E05_00500.
6) Shikimate 3-phosphate <=> 5-O-(1-Carboxyvinyl)-3-phosphoshikimate. Phosphoenolpyruvate + Shikimate 3-phosphate <=> Orthophosphate + 5-O-(1-Carboxyvinyl)-3-phosphoshikimate (R03460, EC 2.5.1.19). Catalysed by 3-phosphoshikimate 1-carboxyvinyltransferase: E0E05_07895.
7) 5-O-(1-Carboxyvinyl)-3-phosphoshikimate <=> Chorismate. 5-O-(1-Carboxyvinyl)-3-phosphoshikimate <=> Chorismate + Orthophosphate (R01714, EC 4.2.3.5). Catalysed by chorismate synthase: E0E05_04730.

## Tryptophan biosynthesis, chorismate => tryptophan (module M00023, complete in this genome)
1) Chorismate <=> Anthranilate. Chorismate + Ammonia <=> Anthranilate + Pyruvate + H2O (R00985, EC 4.1.3.27). Catalysed by anthranilate synthase: E0E05_13950. Alternatively: Chorismate + L-Glutamine <=> Anthranilate + Pyruvate + L-Glutamate (R00986, EC 4.1.3.27). Catalysed by anthranilate synthase: E0E05_13950.
2) Anthranilate <=> N-(5-Phospho-D-ribosyl)anthranilate. N-(5-Phospho-D-ribosyl)anthranilate + Diphosphate <=> Anthranilate + 5-Phospho-alpha-D-ribose 1-diphosphate (R01073, EC 2.4.2.18). Catalysed by anthranilate phosphoribosyltransferase: trpD (E0E05_09590).
3) N-(5-Phospho-D-ribosyl)anthranilate <=> 1-(2-Carboxyphenylamino)-1-deoxy-D-ribulose 5-phosphate (R03509, EC 5.3.1.24). Catalysed by phosphoribosylanthranilate isomerase: E0E05_01410.
4) 1-(2-Carboxyphenylamino)-1-deoxy-D-ribulose 5-phosphate <=> Indoleglycerol phosphate. 1-(2-Carboxyphenylamino)-1-deoxy-D-ribulose 5-phosphate <=> Indoleglycerol phosphate + CO2 + H2O (R03508, EC 4.1.1.48). Catalysed by indole-3-glycerol phosphate synthase: trpC (E0E05_09595).
5) Indoleglycerol phosphate <=> L-Tryptophan. L-Serine + Indoleglycerol phosphate <=> L-Tryptophan + D-Glyceraldehyde 3-phosphate + H2O (R02722, EC 4.2.1.20). Catalysed by tryptophan synthase alpha chain: E0E05_01430; tryptophan synthase beta chain: trpB (E0E05_01415).

## Glyoxylate cycle (module M00012, complete in this genome)
1) Acetyl-CoA + Oxaloacetate <=> Citrate. Citrate + CoA <=> Acetyl-CoA + H2O + Oxaloacetate (R00351, EC 2.3.3.1). Catalysed by citrate synthase: gltA (E0E05_08775).
2) Citrate <=> cis-Aconitate. Citrate <=> cis-Aconitate + H2O (R01325, EC 4.2.1.3). Catalysed by aconitate hydratase: acnA (E0E05_16805).
3) cis-Aconitate <=> Isocitrate. Isocitrate <=> cis-Aconitate + H2O (R01900, EC 4.2.1.3). Catalysed by aconitate hydratase: acnA.
4) Isocitrate <=> Glyoxylate. Isocitrate <=> Succinate + Glyoxylate (R00479, EC 4.1.3.1). Catalysed by isocitrate/methylisocitrate lyase: E0E05_08535.
5) Acetyl-CoA + Glyoxylate <=> (S)-Malate. (S)-Malate + CoA <=> Acetyl-CoA + H2O + Glyoxylate (R00472, EC 2.3.3.9). Catalysed by malate synthase: E0E05_01030.
6) (S)-Malate <=> Oxaloacetate. (S)-Malate + NAD+ <=> Oxaloacetate + NADH + H+ (R00342, EC 1.1.1.37). Catalysed by malate dehydrogenase: mdh (E0E05_00275).

## Threonine biosynthesis, aspartate => homoserine => threonine (module M00018, complete in this genome)
1) L-Aspartate <=> 4-Phospho-L-aspartate. ATP + L-Aspartate <=> ADP + 4-Phospho-L-aspartate (R00480, EC 2.7.2.4). Catalysed by aspartate kinase: E0E05_15705.
2) 4-Phospho-L-aspartate <=> L-Aspartate 4-semialdehyde. L-Aspartate 4-semialdehyde + Orthophosphate + NADP+ <=> 4-Phospho-L-aspartate + NADPH + H+ (R02291, EC 1.2.1.11). Catalysed by aspartate-semialdehyde dehydrogenase: E0E05_00715.
3) L-Aspartate 4-semialdehyde <=> L-Homoserine. L-Homoserine + NAD+ <=> L-Aspartate 4-semialdehyde + NADH + H+ (R01773, EC 1.1.1.3). Catalysed by homoserine dehydrogenase: E0E05_09795. Alternatively: L-Homoserine + NADP+ <=> L-Aspartate 4-semialdehyde + NADPH + H+ (R01775, EC 1.1.1.3). Catalysed by homoserine dehydrogenase: E0E05_09795.
4) L-Homoserine <=> O-Phospho-L-homoserine. ATP + L-Homoserine <=> ADP + O-Phospho-L-homoserine (R01771, EC 2.7.1.39). Catalysed by homoserine kinase type II: E0E05_04865.
5) O-Phospho-L-homoserine <=> L-Threonine. O-Phospho-L-homoserine + H2O <=> L-Threonine + Orthophosphate (R01466, EC 4.2.3.1). Catalysed by threonine synthase: E0E05_04910.

## Lycopene biosynthesis, geranylgeranyl-PP => lycopene (module M00097, complete in this genome)
1) Geranylgeranyl diphosphate <=> Prephytoene diphosphate. 2 Geranylgeranyl diphosphate <=> Diphosphate + Prephytoene diphosphate (R02065, EC 2.5.1.32). Catalysed by 15-cis-phytoene synthase: E0E05_08565, E0E05_11760.
2) Prephytoene diphosphate <=> 15-cis-Phytoene. Prephytoene diphosphate <=> Diphosphate + 15-cis-Phytoene (R04218, EC 2.5.1.32). Catalysed by 15-cis-phytoene synthase: E0E05_08565, E0E05_11760.
3) 15-cis-Phytoene <=> 15,9'-dicis-Phytofluene. Reaction R09653. No gene is listed for this step.
4) 15,9'-dicis-Phytofluene <=> 9,15,9'-tricis-zeta-Carotene. Reaction R09654. No gene is listed for this step.
5) 9,15,9'-tricis-zeta-Carotene <=> 9,9'-dicis-zeta-Carotene. Reaction R09655. No gene is listed for this step.
6) 9,9'-dicis-zeta-Carotene <=> 7,9,9'-tricis-Neurosporene. Reaction R09656. No gene is listed for this step.
7) 7,9,9'-tricis-Neurosporene <=> 7,9,7',9'-tetracis-Lycopene. Reaction R09658. No gene is listed for this step.
8) 7,9,7',9'-tetracis-Lycopene <=> Lycopene. Reaction R07512. No gene is listed for this step.
9) From the product of step 2: 15-cis-Phytoene <=> all-trans-Phytofluene. 15-cis-Phytoene + Acceptor <=> all-trans-Phytofluene + Reduced acceptor (R09692, EC 1.3.99.28, 1.3.99.29, 1.3.99.31). Catalysed by phytoene desaturase: crtI (E0E05_11755).
10) all-trans-Phytofluene <=> all-trans-zeta-Carotene. all-trans-Phytofluene + Acceptor <=> all-trans-zeta-Carotene + Reduced acceptor (R04787, EC 1.3.99.28, 1.3.99.29, 1.3.99.31). Catalysed by phytoene desaturase: crtI.
11) all-trans-zeta-Carotene <=> all-trans-Neurosporene. all-trans-zeta-Carotene + Reduced acceptor + Oxygen <=> all-trans-Neurosporene + 2 H2O + Acceptor (R04798, EC 1.3.99.26, 1.3.99.28, 1.3.99.31). Catalysed by phytoene desaturase: crtI.
12) all-trans-Neurosporene <=> Lycopene. all-trans-Neurosporene + Reduced acceptor + Oxygen <=> Lycopene + Acceptor + 2 H2O (R04800, EC 1.3.99.26, 1.3.99.31). Catalysed by phytoene desaturase: crtI.

## Spirilloxanthin biosynthesis, bacteria, lycopene => spirilloxanthin (module M01039, complete in this genome)
1) Lycopene <=> 1-Hydroxy-1,2-dihydrolycopene. Lycopene + H2O <=> 1-Hydroxy-1,2-dihydrolycopene (R07519, EC 4.2.1.131). Catalysed by carotenoid 1,2-hydratase: E0E05_11765.
2) 1-Hydroxy-1,2-dihydrolycopene <=> 3,4-Dehydrorhodopin. 1-Hydroxy-1,2-dihydrolycopene + Acceptor <=> 3,4-Dehydrorhodopin + Reduced acceptor (R07520, EC 1.3.99.27). Catalysed by 1-hydroxycarotenoid 3,4-desaturase: crtI (E0E05_11770).
3) 3,4-Dehydrorhodopin <=> Anhydrorhodovibrin. 3,4-Dehydrorhodopin + S-Adenosyl-L-methionine <=> Anhydrorhodovibrin + S-Adenosyl-L-homocysteine (R07521, EC 2.1.1.210). Catalysed by demethylspheroidene O-methyltransferase: E0E05_11780.
4) Anhydrorhodovibrin <=> Rhodovibrin. Anhydrorhodovibrin + H2O <=> Rhodovibrin (R07522, EC 4.2.1.131). Catalysed by carotenoid 1,2-hydratase: E0E05_11765.
5) Rhodovibrin <=> Hydroxyspirilloxanthin (R07523, EC 1.3.99.27). Catalysed by 1-hydroxycarotenoid 3,4-desaturase: crtI.
6) Hydroxyspirilloxanthin <=> Spirilloxanthin. Hydroxyspirilloxanthin + S-Adenosyl-L-methionine <=> Spirilloxanthin + S-Adenosyl-L-homocysteine (R07524, EC 2.1.1.210). Catalysed by demethylspheroidene O-methyltransferase: E0E05_11780.

## Leucine biosynthesis, 2-oxoisovalerate => 2-oxoisocaproate (module M00432, complete in this genome)
1) 3-Methyl-2-oxobutanoic acid + Acetyl-CoA <=> alpha-Isopropylmalate. alpha-Isopropylmalate + CoA <=> Acetyl-CoA + 3-Methyl-2-oxobutanoic acid + H2O (R01213, EC 2.3.3.13). Catalysed by 2-isopropylmalate synthase: E0E05_06370, leuA (E0E05_13940).
2) alpha-Isopropylmalate <=> (2R,3S)-3-Isopropylmalate. alpha-Isopropylmalate <=> 2-Isopropylmaleate + H2O (R03968, EC 4.2.1.33). Catalysed by 3-isopropylmalate/(R)-2-methylmalate dehydratase large subunit: leuC (E0E05_16705); 3-isopropylmalate/(R)-2-methylmalate dehydratase small subunit: leuD (E0E05_00670). Then: (2R,3S)-3-Isopropylmalate <=> 2-Isopropylmaleate + H2O (R04001, EC 4.2.1.33). Catalysed by 3-isopropylmalate/(R)-2-methylmalate dehydratase large subunit: leuC; 3-isopropylmalate/(R)-2-methylmalate dehydratase small subunit: leuD.
3) (2R,3S)-3-Isopropylmalate => 4-Methyl-2-oxopentanoate. (2R,3S)-3-Isopropylmalate + NAD+ <=> (2S)-2-Isopropyl-3-oxosuccinate + NADH + H+ (R04426, EC 1.1.1.85). Catalysed by 3-isopropylmalate dehydrogenase: leuB (E0E05_00700). Then: 4-Methyl-2-oxopentanoate + CO2 <=> (2S)-2-Isopropyl-3-oxosuccinate (R01652). Non-enzymatic.

## C10-C20 isoprenoid biosynthesis, bacteria (module M00364, complete in this genome)
1) Dimethylallyl diphosphate + Isopentenyl diphosphate <=> Geranyl diphosphate. Dimethylallyl diphosphate + Isopentenyl diphosphate <=> Diphosphate + Geranyl diphosphate (R01658, EC 2.5.1.1). Catalysed by farnesyl diphosphate synthase: E0E05_00760; geranylgeranyl diphosphate synthase, type II: E0E05_11775.
2) Geranyl diphosphate + Isopentenyl diphosphate <=> trans,trans-Farnesyl diphosphate. Geranyl diphosphate + Isopentenyl diphosphate <=> Diphosphate + trans,trans-Farnesyl diphosphate (R02003, EC 2.5.1.10). Catalysed by farnesyl diphosphate synthase: E0E05_00760; geranylgeranyl diphosphate synthase, type II: E0E05_11775.
3) trans,trans-Farnesyl diphosphate + Isopentenyl diphosphate <=> Geranylgeranyl diphosphate. trans,trans-Farnesyl diphosphate + Isopentenyl diphosphate <=> Diphosphate + Geranylgeranyl diphosphate (R02061, EC 2.5.1.29). Catalysed by geranylgeranyl diphosphate synthase, type II: E0E05_11775.

## Cysteine biosynthesis, serine => cysteine (module M00021, complete in this genome)
1) L-Serine <=> O-Acetyl-L-serine. L-Serine + Acetyl-CoA <=> O-Acetyl-L-serine + CoA (R00586, EC 2.3.1.30). Catalysed by serine O-acetyltransferase: cysE (E0E05_10170).
2) O-Acetyl-L-serine + Hydrogen sulfide <=> L-Cysteine. O-Acetyl-L-serine + Hydrogen sulfide <=> L-Cysteine + Acetate (R00897, EC 2.5.1.47). Catalysed by cysteine synthase: E0E05_07940.

## Heme biosynthesis, plants and bacteria, glutamate => heme (module M00121, partly present)
1) L-Glutamate <=> L-Glutamyl-tRNA(Glu). tRNA(Glu) + L-Glutamate + ATP <=> L-Glutamyl-tRNA(Glu) + Diphosphate + AMP (R05578, EC 6.1.1.17). Catalysed by glutamyl-tRNA synthetase: E0E05_08780, E0E05_10730.
2) L-Glutamyl-tRNA(Glu) <=> (S)-4-Amino-5-oxopentanoate. Reaction R04109. No gene is listed for this step.
3) (S)-4-Amino-5-oxopentanoate <=> 5-Aminolevulinate. 5-Aminolevulinate <=> (S)-4-Amino-5-oxopentanoate (R02272, EC 5.4.3.8). Catalysed by glutamate-1-semialdehyde 2,1-aminomutase: E0E05_09075, E0E05_09415.
4) 5-Aminolevulinate <=> Porphobilinogen. 2 5-Aminolevulinate <=> Porphobilinogen + 2 H2O (R00036, EC 4.2.1.24). Catalysed by porphobilinogen synthase: hemB (E0E05_06930).
5) Porphobilinogen <=> Hydroxymethylbilane. 4 Porphobilinogen + H2O <=> Hydroxymethylbilane + 4 Ammonia (R00084, EC 2.5.1.61). Catalysed by hydroxymethylbilane synthase: hemC (E0E05_16930).
6) Hydroxymethylbilane <=> Uroporphyrinogen III. Hydroxymethylbilane <=> Uroporphyrinogen III + H2O (R03165, EC 4.2.1.75). Catalysed by uroporphyrinogen-III synthase: E0E05_16925.
7) Uroporphyrinogen III <=> Coproporphyrinogen III. Uroporphyrinogen III <=> Coproporphyrinogen III + 4 CO2 (R03197, EC 4.1.1.37). Catalysed by uroporphyrinogen decarboxylase: E0E05_00835.
8) Coproporphyrinogen III <=> Protoporphyrinogen IX. Coproporphyrinogen III + Oxygen <=> Protoporphyrinogen IX + 2 CO2 + 2 H2O (R03220, EC 1.3.3.3). Catalysed by coproporphyrinogen III oxidase: E0E05_13855. Alternatively: Coproporphyrinogen III + 2 S-Adenosyl-L-methionine <=> Protoporphyrinogen IX + 2 CO2 + 2 L-Methionine + 2 5'-Deoxyadenosine (R06895, EC 1.3.98.3). Catalysed by oxygen-independent coproporphyrinogen III oxidase: hemN (E0E05_11970).
9) Protoporphyrinogen IX => Protoporphyrin. Protoporphyrinogen IX + 3 Quinone <=> Protoporphyrin + 3 Hydroquinone (R09489, EC 1.3.5.3). Catalysed by menaquinone-dependent protoporphyrinogen oxidase: E0E05_08450. Alternatively: Protoporphyrinogen IX + 3 Acceptor <=> Protoporphyrin + 3 Reduced acceptor (R12605, EC 1.3.99.-). Catalysed by protoporphyrinogen IX oxidase: hemJ (E0E05_00830).
10) Protoporphyrin <=> Heme. Protoporphyrin + Fe2+ <=> Heme + 2 H+ (R00310, EC 4.98.1.1). Catalysed by protoporphyrin/coproporphyrin ferrochelatase: E0E05_14690.

## Riboflavin biosynthesis, plants and bacteria, GTP => riboflavin/FMN/FAD (module M00125, partly present)
1) GTP <=> 2,5-Diamino-6-(5-phospho-D-ribosylamino)pyrimidin-4(3H)-one. GTP + 4 H2O <=> Formate + 2,5-Diamino-6-(5-phospho-D-ribosylamino)pyrimidin-4(3H)-one + 2 Orthophosphate (R00425, EC 3.5.4.25). Catalysed by 3,4-dihydroxy 2-butanone 4-phosphate synthase / GTP cyclohydrolase II: ribB (E0E05_04725).
2) 2,5-Diamino-6-(5-phospho-D-ribosylamino)pyrimidin-4(3H)-one <=> 5-Amino-6-(5'-phosphoribosylamino)uracil. 2,5-Diamino-6-(5-phospho-D-ribosylamino)pyrimidin-4(3H)-one + H2O <=> 5-Amino-6-(5'-phosphoribosylamino)uracil + Ammonia (R03459, EC 3.5.4.26). Catalysed by diaminohydroxyphosphoribosylaminopyrimidine deaminase / 5-amino-6-(5-phosphoribosylamino)uracil reductase: ribD (E0E05_06965).
3) 5-Amino-6-(5'-phosphoribosylamino)uracil <=> 5-Amino-6-(5'-phospho-D-ribitylamino)uracil. 5-Amino-6-(5'-phospho-D-ribitylamino)uracil + NADP+ <=> 5-Amino-6-(5'-phosphoribosylamino)uracil + NADPH + H+ (R03458, EC 1.1.1.193). Catalysed by diaminohydroxyphosphoribosylaminopyrimidine deaminase / 5-amino-6-(5-phosphoribosylamino)uracil reductase: ribD.
4) 5-Amino-6-(5'-phospho-D-ribitylamino)uracil <=> 5-Amino-6-(1-D-ribitylamino)uracil. Reaction R07280. No gene is listed for this step.
5) New starting compound: D-Ribulose 5-phosphate <=> L-3,4-Dihydroxybutan-2-one 4-phosphate. D-Ribulose 5-phosphate <=> L-3,4-Dihydroxybutan-2-one 4-phosphate + Formate (R07281, EC 4.1.99.12). Catalysed by 3,4-dihydroxy 2-butanone 4-phosphate synthase / GTP cyclohydrolase II: ribB.
6) 5-Amino-6-(1-D-ribitylamino)uracil + L-3,4-Dihydroxybutan-2-one 4-phosphate <=> 6,7-Dimethyl-8-(D-ribityl)lumazine. 5-Amino-6-(1-D-ribitylamino)uracil + L-3,4-Dihydroxybutan-2-one 4-phosphate <=> 6,7-Dimethyl-8-(D-ribityl)lumazine + 2 H2O + Orthophosphate (R04457, EC 2.5.1.78). Catalysed by 6,7-dimethyl-8-ribityllumazine synthase: E0E05_06975.
7) 6,7-Dimethyl-8-(D-ribityl)lumazine <=> Riboflavin. 2 6,7-Dimethyl-8-(D-ribityl)lumazine <=> Riboflavin + 5-Amino-6-(1-D-ribitylamino)uracil (R00066, EC 2.5.1.9). Catalysed by riboflavin synthase: E0E05_06970.
8) Riboflavin <=> FMN. ATP + Riboflavin <=> ADP + FMN (R00549, EC 2.7.1.26). Catalysed by riboflavin kinase / FMN adenylyltransferase: E0E05_02185.
9) FMN <=> FAD. ATP + FMN <=> Diphosphate + FAD (R00161, EC 2.7.7.2). Catalysed by riboflavin kinase / FMN adenylyltransferase: E0E05_02185.

## C5 isoprenoid biosynthesis, non-mevalonate pathway (module M00096, partly present)
1) D-Glyceraldehyde 3-phosphate + Pyruvate <=> 1-Deoxy-D-xylulose 5-phosphate. Pyruvate + D-Glyceraldehyde 3-phosphate <=> 1-Deoxy-D-xylulose 5-phosphate + CO2 (R05636, EC 2.2.1.7). Catalysed by 1-deoxy-D-xylulose-5-phosphate synthase: E0E05_05205.
2) 1-Deoxy-D-xylulose 5-phosphate <=> 2-C-Methyl-D-erythritol 4-phosphate. Reaction R05688. No gene is listed for this step.
3) 2-C-Methyl-D-erythritol 4-phosphate <=> 4-(Cytidine 5'-diphospho)-2-C-methyl-D-erythritol. 2-C-Methyl-D-erythritol 4-phosphate + CTP <=> 4-(Cytidine 5'-diphospho)-2-C-methyl-D-erythritol + Diphosphate (R05633, EC 2.7.7.60). Catalysed by 2-C-methyl-D-erythritol 4-phosphate cytidylyltransferase / 2-C-methyl-D-erythritol 2,4-cyclodiphosphate synthase: E0E05_08915.
4) 4-(Cytidine 5'-diphospho)-2-C-methyl-D-erythritol <=> 2-Phospho-4-(cytidine 5'-diphospho)-2-C-methyl-D-erythritol. 4-(Cytidine 5'-diphospho)-2-C-methyl-D-erythritol + ATP <=> 2-Phospho-4-(cytidine 5'-diphospho)-2-C-methyl-D-erythritol + ADP (R05634, EC 2.7.1.148). Catalysed by 4-diphosphocytidyl-2-C-methyl-D-erythritol kinase: E0E05_04585.
5) 2-Phospho-4-(cytidine 5'-diphospho)-2-C-methyl-D-erythritol <=> 2-C-Methyl-D-erythritol 2,4-cyclodiphosphate. 2-Phospho-4-(cytidine 5'-diphospho)-2-C-methyl-D-erythritol <=> 2-C-Methyl-D-erythritol 2,4-cyclodiphosphate + CMP (R05637, EC 4.6.1.12). Catalysed by 2-C-methyl-D-erythritol 4-phosphate cytidylyltransferase / 2-C-methyl-D-erythritol 2,4-cyclodiphosphate synthase: E0E05_08915.
6) 2-C-Methyl-D-erythritol 2,4-cyclodiphosphate <=> 1-Hydroxy-2-methyl-2-butenyl 4-diphosphate. 2-C-Methyl-D-erythritol 2,4-cyclodiphosphate + 2 Reduced ferredoxin <=> 1-Hydroxy-2-methyl-2-butenyl 4-diphosphate + H2O + 2 Oxidized ferredoxin (R08689, EC 1.17.7.1). Catalysed by (E)-4-hydroxy-3-methylbut-2-enyl-diphosphate synthase: E0E05_00750. Alternatively: 1-Hydroxy-2-methyl-2-butenyl 4-diphosphate + H2O + Oxidized flavodoxin <=> 2-C-Methyl-D-erythritol 2,4-cyclodiphosphate + Reduced flavodoxin (R10859, EC 1.17.7.3). Catalysed by (E)-4-hydroxy-3-methylbut-2-enyl-diphosphate synthase: E0E05_00750.
7) 1-Hydroxy-2-methyl-2-butenyl 4-diphosphate <=> Isopentenyl diphosphate. 1-Hydroxy-2-methyl-2-butenyl 4-diphosphate + 2 Reduced ferredoxin + 2 H+ <=> Isopentenyl diphosphate + 2 Oxidized ferredoxin + H2O (R05884, EC 1.17.7.4). Catalysed by 4-hydroxy-3-methylbut-2-en-1-yl diphosphate reductase: ispH (E0E05_04860).
8) Isopentenyl diphosphate <=> Dimethylallyl diphosphate (R01123, EC 5.3.3.2). Catalysed by isopentenyl-diphosphate Delta-isomerase: idi (E0E05_11830).

## Lysine biosynthesis, DAP aminotransferase pathway, aspartate => lysine (module M00527, partly present)
1) L-Aspartate <=> 4-Phospho-L-aspartate. Reaction R00480 (E0E05_15705), as in step 1 of module M00018.
2) 4-Phospho-L-aspartate <=> L-Aspartate 4-semialdehyde. Reaction R02291 (E0E05_00715), as in step 2 of module M00018.
3) L-Aspartate 4-semialdehyde <=> (2S,4S)-4-Hydroxy-2,3,4,5-tetrahydrodipicolinate. L-Aspartate 4-semialdehyde + Pyruvate <=> (2S,4S)-4-Hydroxy-2,3,4,5-tetrahydrodipicolinate + H2O (R10147, EC 4.3.3.7). Catalysed by 4-hydroxy-tetrahydrodipicolinate synthase: E0E05_06180, E0E05_09980.
4) (2S,4S)-4-Hydroxy-2,3,4,5-tetrahydrodipicolinate <=> 2,3,4,5-Tetrahydrodipicolinate. 2,3,4,5-Tetrahydrodipicolinate + NAD+ + H2O <=> (2S,4S)-4-Hydroxy-2,3,4,5-tetrahydrodipicolinate + NADH + H+ (R04198, EC 1.17.1.8). Catalysed by 4-hydroxy-tetrahydrodipicolinate reductase: E0E05_01295. Alternatively: 2,3,4,5-Tetrahydrodipicolinate + NADP+ + H2O <=> (2S,4S)-4-Hydroxy-2,3,4,5-tetrahydrodipicolinate + NADPH + H+ (R04199, EC 1.17.1.8). Catalysed by 4-hydroxy-tetrahydrodipicolinate reductase: E0E05_01295.
5) 2,3,4,5-Tetrahydrodipicolinate <=> LL-2,6-Diaminoheptanedioate. Reaction R07613. No gene is listed for this step.
6) LL-2,6-Diaminoheptanedioate <=> meso-2,6-Diaminoheptanedioate (R02735, EC 5.1.1.7). Catalysed by diaminopimelate epimerase: E0E05_00200.
7) meso-2,6-Diaminoheptanedioate <=> L-Lysine. meso-2,6-Diaminoheptanedioate <=> L-Lysine + CO2 (R00451, EC 4.1.1.20). Catalysed by diaminopimelate decarboxylase: lysA (E0E05_00400), E0E05_09915.

## Siroheme biosynthesis, glutamyl-tRNA => siroheme (module M00846, partly present)
1) L-Glutamyl-tRNA(Glu) <=> (S)-4-Amino-5-oxopentanoate. Reaction R04109. No gene is listed for this step.
2) (S)-4-Amino-5-oxopentanoate <=> 5-Aminolevulinate. Reaction R02272 (E0E05_09075, E0E05_09415), as in step 3 of module M00121.
3) 5-Aminolevulinate <=> Porphobilinogen. Reaction R00036 (hemB), as in step 4 of module M00121.
4) Porphobilinogen <=> Hydroxymethylbilane. Reaction R00084 (hemC), as in step 5 of module M00121.
5) Hydroxymethylbilane <=> Uroporphyrinogen III. Reaction R03165 (E0E05_16925), as in step 6 of module M00121.
6) Uroporphyrinogen III <=> Precorrin 2. 2 S-Adenosyl-L-methionine + Uroporphyrinogen III <=> 2 S-Adenosyl-L-homocysteine + Precorrin 2 (R03194, EC 2.1.1.107). Catalysed by uroporphyrin-III C-methyltransferase / precorrin-2 dehydrogenase / sirohydrochlorin ferrochelatase: cobA (E0E05_05005); uroporphyrin-III C-methyltransferase: cobA (E0E05_12410).
7) Precorrin 2 <=> Sirohydrochlorin. Precorrin 2 + NAD+ <=> Sirohydrochlorin + NADH + H+ (R03947, EC 1.3.1.76). Catalysed by uroporphyrin-III C-methyltransferase / precorrin-2 dehydrogenase / sirohydrochlorin ferrochelatase: cobA.
8) Sirohydrochlorin <=> Siroheme. Siroheme + 2 H+ <=> Fe2+ + Sirohydrochlorin (R02864, EC 4.99.1.4). Catalysed by uroporphyrin-III C-methyltransferase / precorrin-2 dehydrogenase / sirohydrochlorin ferrochelatase: cobA.

## Ubiquinone biosynthesis, prokaryotes, chorismate (+ polyprenyl-PP) => ubiquinol (module M00117, partly present)
1) Chorismate <=> 4-Hydroxybenzoate. Reaction R01302. No gene is listed for this step.
2) 4-Hydroxybenzoate + all-trans-Polyprenyl diphosphate <=> 4-Hydroxy-3-polyprenylbenzoate. all-trans-Polyprenyl diphosphate + 4-Hydroxybenzoate <=> 4-Hydroxy-3-polyprenylbenzoate + Diphosphate (R05000, EC 2.5.1.39). Catalysed by 4-hydroxybenzoate polyprenyltransferase: E0E05_04615.
3) 4-Hydroxy-3-polyprenylbenzoate <=> 2-Polyprenylphenol. Reaction R04985. No gene is listed for this step.
4) 2-Polyprenylphenol <=> 2-Polyprenyl-6-hydroxyphenol. Reaction R08768. No gene is listed for this step.
5) 2-Polyprenyl-6-hydroxyphenol <=> 2-Polyprenyl-6-methoxyphenol. 2-Polyprenyl-6-hydroxyphenol + S-Adenosyl-L-methionine <=> 2-Polyprenyl-6-methoxyphenol + S-Adenosyl-L-homocysteine (R08769, EC 2.1.1.222). Catalysed by 2-polyprenyl-6-hydroxyphenyl methylase / 3-demethylubiquinone-9 3-methyltransferase: ubiG (E0E05_15700).
